Gut microbiome atlas model msp_0144: Reactions with no subsystem (part 2 of 2)
Organism: [Clostridium] sp. CAG:138 (metagenomic species pangenome msp_0144)
422 reactions.

209. murein D,D-carboxypeptidase (murein5px4p) (periplasm) (rxn08890), EC 3.4.16.4
   H2O + two disacharide linked murein units, pentapeptide crosslinked tetrapeptide (A2pm->D-ala) (middle of chain) <=> D-Alanine + two disacharide linked murein units, tetrapeptide corsslinked tetrapeptide (A2pm->D-ala) (middle of chain)  (cytosol)

210. murein D,D-carboxypeptidase (murein5px4px4p) (periplasm) (rxn08891), EC 3.4.16.4
   H2O + three disacharide linked murein units (pentapeptide crosslinked tetrapeptide (A2pm->D-ala) tetrapeptide corsslinked tetrapeptide (A2pm->D-ala)) (middle of chain) <=> D-Alanine + three disacharide linked murein units (tetrapeptide crosslinked tetrapeptide (A2pm->D-ala) & tetrapeptide corsslinked tetrapeptide (A2pm->D-ala)) (middle of chain)  (cytosol)

211. murein D,D-carboxypeptidase (murein5p5p) (periplasm) (rxn08892), EC 3.4.16.4
   H2O + two linked disacharide pentapeptide murein units (uncrosslinked, middle of chain) <=> D-Alanine + two linked disacharide pentapeptide and tetrapeptide murein units (uncrosslinked, middle of chain)  (cytosol)

212. murein D,D-carboxypeptidase (murein5p4p) (periplasm) (rxn08893), EC 3.4.16.4
   H2O + two linked disacharide pentapeptide and tetrapeptide murein units (uncrosslinked, middle of chain) <=> D-Alanine + two linked disacharide tetrapeptide murein units (uncrosslinked, middle of chain)  (cytosol)

213. murein D,D-carboxypeptidase (murein5p3p) (periplasm) (rxn08894), EC 3.4.16.4
   H2O + two linked disacharide pentapeptide and tripeptide murein units (uncrosslinked, middle of chain) <=> D-Alanine + two linked disacharide tetrapeptide and tripeptide murein units (uncrosslinked, middle of chain)  (cytosol)

214. murein L,D-carboxypeptidase (murein4p3p) (periplasm) (rxn08929), EC 3.4.17.13
   H2O + two linked disacharide tetrapeptide and tripeptide murein units (uncrosslinked, middle of chain) <=> D-Alanine + two linked disacharide tripeptide murein units (uncrosslinked, middle of chain)  (cytosol)

215. D-alanine-poly(phosphoribitol) ligase (rxn10191), EC 6.1.1.13
   45 ATP + 45 D-Alanine + Prenol-45n teichoic acid => 45 PPi + 45 AMP + Prenol-45n teichoic acid-alanine substituted  (cytosol)

216. murein D,D-endopeptidase (murein5px4p) (periplasm) (rxn08897)
   H2O + two disacharide linked murein units, pentapeptide crosslinked tetrapeptide (A2pm->D-ala) (middle of chain) <=> two linked disacharide pentapeptide and tetrapeptide murein units (uncrosslinked, middle of chain)  (cytosol)

217. 5'-ribonucleotide phosphohydrolase (rxn05050), EC 3.1.3.5
   H2O + 5'-Ribonucleotide => Phosphate + H+ + Ribonucleoside  (cytosol)

218. FACOAL140(ISO) (rxn05247), EC 6.2.1.3
   ATP + CoA + H+ + fa1 => PPi + AMP + fa1coa  (cytosol)

219. FACOAL150(anteiso) (rxn05248), EC 6.2.1.3
   ATP + CoA + H+ + fa4 => PPi + AMP + fa4coa  (cytosol)

220. FACOAL150(ISO) (rxn05249), EC 6.2.1.3
   ATP + CoA + H+ + fa3 => PPi + AMP + fa3coa  (cytosol)

221. FACOAL160(ISO) (rxn05250), EC 6.2.1.3
   ATP + CoA + H+ + fa6 => PPi + AMP + fa6coa  (cytosol)

222. FACOAL170(anteiso) (rxn05251), EC 6.2.1.3
   ATP + CoA + H+ + fa12 => PPi + AMP + fa12coa  (cytosol)

223. FACOAL170(ISO) (rxn05252), EC 6.2.1.3
   ATP + CoA + H+ + fa11 => PPi + AMP + fa11coa  (cytosol)

224. cysteine synthase (Thiosulfate) (rxn05733), EC 4.2.99.8, 2.5.1.47, 2.5.1.49
   H2S2O3 + O-Acetyl-L-serine + trdrd => Acetate + Sulfite + L-Cysteine + trdox  (cytosol)

225. phosphopantothenate-cysteine ligase (rxn10003), EC 6.3.2.5
   CTP + L-Cysteine + 4-phosphopantothenate => Phosphate + H+ + CDP + (R)-4'-Phosphopantothenoyl-L-cysteine  (cytosol)

226. Chloride:hydrogen-peroxide oxidoreductase (rxn05762), EC 1.11.1.10
   H2O2 + 2 Cl- + 2 RH <=> 2 H2O + 2 RCl  (cytosol)

227. Acyl-CoA hydrolase (rxn05824), EC 3.1.2.18, 3.1.2.19, 3.1.2.20
   H2O + Acyl-CoA => CoA + Carboxylic acid + H+  (cytosol)

228. 3-Acylpyruvate acylhydrolase (rxn05856), EC 3.7.1.5
   H2O + 3-Acylpyruvate => Pyruvate + Carboxylic acid + H+  (cytosol)

229. primary_alcohol:NADP+ oxidoreductase (rxn05873), EC 1.1.1.2, 1.1.1.71
   NADPH + H+ + RCHO => NADP + 1-Alcohol  (cytosol)

230. 1-Haloalkane halidohydrolase (rxn06155), EC 3.8.1.5
   H2O + 1-Haloalkane <=> H+ + 1-Alcohol + Halide  (cytosol)

231. Orthophosphoric-monoester phosphohydrolase (alkaline optimum) (rxn05874), EC 3.1.3.1, 3.1.3.2
   H2O + Phosphate monoester => Phosphate + Alcohol + H+  (cytosol)

232. Carboxylic-ester hydrolase (rxn05878), EC 3.1.1.1
   H2O + Carboxylic ester => Carboxylic acid + Alcohol + H+  (cytosol)

233. Dethiobiotin:sulfur sulfurtransferase (rxn05927), EC 2.8.1.6
   2 S-Adenosyl-L-methionine + S + Dethiobiotin => 2 L-Methionine + BIOT + 2 5'-Deoxyadenosine  (cytosol)

234. Formate acetyltransferase-glycine (rxn06768), EC 1.97.1.4
   S-Adenosyl-L-methionine + Dihydroflavodoxin + [Formate C-acetyltransferase]-glycine <=> L-Methionine + 5'-Deoxyadenosine + Flavodoxin semiquinone + [Formate C-acetyltransferase]-glycin-2-yl radical  (cytosol)

235. 2-Lysophosphatidylcholine acylhydrolase (rxn05962), EC 3.1.1.5
   2 H2O + Lecithin => 2 Carboxylic acid + 2 H+ + Glycerophosphocholine  (cytosol)

236. (S)-2-Hydroxy-acid:oxygen 2-oxidoreductase (rxn05979), EC 1.1.3.15
   O2 + (S)-2-Hydroxyacid => H2O2 + 2-Oxo acid  (cytosol)

237. rxn05778, EC 1.4.1.1, 1.4.1.2, 1.4.1.3, 1.4.1.4, 1.4.1.5, 1.4.1.7, 1.4.1.8, 1.4.1.9, 1.4.1.10, 1.4.1.12, 1.4.1.15, 1.4.1.19, 1.4.1.20
   NADH + NH3 + 2-Oxo acid => H2O + NAD + alpha-Amino acid  (cytosol)

238. rxn05779, EC 1.4.1.1, 1.4.1.2, 1.4.1.3, 1.4.1.4, 1.4.1.5, 1.4.1.7, 1.4.1.8, 1.4.1.9, 1.4.1.10, 1.4.1.12, 1.4.1.15, 1.4.1.19, 1.4.1.20
   NADPH + NH3 + 2-Oxo acid => H2O + NADP + alpha-Amino acid  (cytosol)

239. acyl-[acyl-carrier-protein]:NAD+ oxidoreductase (rxn05994), EC 1.3.1.9
   NADH + H+ + trans-2,3-Dehydroacyl-[acyl-carrier protein] => NAD + Acyl-[acyl-carrier protein]  (cytosol)

240. NADH:ubiquinone oxidoreductase (rxn06108), EC 1.6.5.3
   NADH + H+ + Q => NAD + QH2  (cytosol)

241. UDPgalactose:beta-D-galactosyl-1,4-N-acetyl-D-glucosaminide (rxn06244), EC 2.4.1.87
   UDP-galactose + beta-D-Galactosyl-1,4-N-acetyl-D-glucosaminyl-R <=> UDP + alpha-D-Galactosyl-1,3-beta-D-galactosyl-1,4-N-acetyl-D- glucosaminyl-R  (cytosol)

242. rxn06285, EC 2.1.1.72
   S-Adenosyl-L-methionine + DNA adenine => S-Adenosyl-homocysteine + H+ + DNA 6-methylaminopurine  (cytosol)

243. S-Adenosyl-L-methionine:DNA-cytosine N-methyltransferase (rxn06293), EC 2.1.1.113
   S-Adenosyl-L-methionine + DNA cytosine => S-Adenosyl-homocysteine + H+ + DNA N4-methylcytosine  (cytosol)

244. tRNA-uridine uracilmutase (rxn06298), EC 5.4.99.12
   tRNA uridine => tRNA pseudouridine  (cytosol)

245. alpha-L-fucoside fucohydrolase (rxn06328), EC 3.2.1.51
   H2O + alpha-L-Fucoside => Alcohol + L-Fucose  (cytosol)

246. (3R)-3-Hydroxyacyl-CoA hydro-lyase (rxn06347), EC 4.2.1.17
   (R)-3-Hydroxyacyl-CoA <=> H2O + cis-2,3-Dehydroacyl-CoA  (cytosol)

247. S-Adenosyl-L-methionine:unsaturated-phospholipid methyltransferase (rxn06373), EC 2.1.1.79
   S-Adenosyl-L-methionine + Phospholipid olefinic fatty acid => S-Adenosyl-homocysteine + H+ + Phospholipid cyclopropane fatty acid  (cytosol)

248. ADP-D-ribosyl-[dinitrogen reductase] ADPribosylhydrolase (rxn06381), EC 3.2.2.24
   H2O + ADP-D-ribosyl-[dinitrogen reductase] <=> ADP-D-ribose + [Dinitrogen reductase]  (cytosol)

249. tRNA-guanine:queuine tRNA-ribosyltransferase (rxn06485), EC 2.4.2.29
   Base Q + tRNA guanine => H+ + Guanine + tRNA queuine  (cytosol)

250. Monoamide of a dicarboxylic acid amidohydrolase (rxn06489), EC 3.5.1.3
   H2O + Monoamide of a dicarboxylic acid => NH3 + Dicarboxylate  (cytosol)

251. GDP-L-fucose:beta-D-galactosyl-R 2-fucosyltransferase (rxn06581), EC 2.4.1.69
   GDP-L-fucose + beta-D-Galactosyl-R <=> GDP + alpha-L-Fucosyl-1,2-beta-D-galactosyl-R  (cytosol)

252. S-(2-Hydroxyacyl)glutathione hydrolase (rxn06584), EC 3.1.2.6
   H2O + S-(2-Hydroxyacyl)glutathione => GSH + 2-Hydroxy carboxylate  (cytosol)

253. (5-Glutamyl)-peptide:amino-acid 5-glutamyltransferase (rxn06608), EC 2.3.2.2
   H+ + Amino acid + (5-L-Glutamyl)-peptide <=> Peptide + 5-L-Glutamyl amino acid  (cytosol)

254. (5-Glutamyl)-peptide:amino-acid 5-glutamyltransferase (rxn06817), EC 2.3.2.2
   H+ + Se-Methylselenocysteine + (5-L-Glutamyl)-peptide <=> 5-L-Glutamyl-Se-methylselenocysteine + Peptide  (cytosol)

255. 2'-Deoxyribonucleoside triphosphate:oxydized-thioredoxin (rxn06648), EC 1.17.4.2
   Ribonucleoside triphosphate + trdrd => H2O + 2'-Deoxyribonucleoside triphosphate + trdox  (cytosol)

256. Digalactosyl-diacylglycerol galactohydrolase (rxn06701), EC 3.2.1.22
   H2O + DGDG => Galactose + MGDG  (cytosol)

257. D-Galactosyl-N-acetyl-D-galactosaminyl-(N-acetylneuraminyl)-D- (rxn06751), EC 3.2.1.23
   H2O + GM1 => Galactose + GM2  (cytosol)

258. Cyanoglycoside glucohydrolase (rxn06823), EC 3.2.1.21
   H2O + Cyanoglycoside => D-Glucose + Cyanohydrin  (cytosol)

259. rubredoxin:superoxide oxidoreductase (rxn06958), EC 1.15.1.2
   2 H+ + O2- + Reduced rubredoxin <=> H2O2 + Oxidized rubredoxin  (cytosol)

260. N-carbamoyl-L-amino acid amidohydrolase (rxn06968), EC 3.5.1.87
   H2O + H+ + N-Carbamoyl-L-amino acid <=> CO2 + NH3 + L-Amino acid  (cytosol)

261. rxn07056, EC 3.5.1.1, 3.5.1.2, 3.5.1.3, 3.5.1.4, 3.5.1.5, 3.5.1.6, 3.5.1.12, 3.5.1.19, 3.5.1.20, 3.5.1.29, 3.5.1.30, 3.5.1.35, 3.5.1.38, 3.5.1.42, 3.5.1.43, 3.5.1.44
   H2O + Amide => NH3 + Carboxylic acid  (cytosol)

262. rxn07059, EC 3.5.3.5, 3.5.3.6, 3.5.3.9, 3.5.3.12, 3.5.3.13
   NH3 + Amide => H2O + H+ + Amidines  (cytosol)

263. alpha-D-glucuronate:N-acetyl-beta-D-galactosaminyl-(1->4)-beta-D- (rxn07241), EC 2.4.1.226
   UDPglucuronate + N-Acetyl-beta-D-galactosaminyl-(1->4)-beta-D- glucuronosylproteoglycan <=> UDP + beta-D-Glucuronosyl-(1->3)-N-acetyl-beta-D-galactosaminyl-(1->4)- beta-D-glucuronosylproteoglycan  (cytosol)

264. n-alkanal:NAD+ 2-oxidoreductase (rxn07246), EC 1.3.1.74
   NAD + n-Alkanal <=> NADH + H+ + Alk-2-enal  (cytosol)

265. n-alkanal:NADP+ 2-oxidoreductase (rxn07247), EC 1.3.1.74
   NADP + n-Alkanal <=> NADPH + H+ + Alk-2-enal  (cytosol)

266. 3-oxoacyl-[acyl-carrier-protein] reductase (n-C12:1) (rxn07987), EC 1.1.1.100
   NADPH + H+ + 3-oxo-cis-dodec-5-enoyl-[acyl-carrier protein] => NADP + (R)-3-hydroxy-cis-dodec-5-enoyl-[acyl-carrier protein]  (cytosol)

267. 3-oxoacyl-[acyl-carrier-protein] reductase (n-C14:1) (rxn07989), EC 1.1.1.100
   NADPH + H+ + 3-oxo-cis-myristol-7-eoyl-[acyl-carrier protein] => NADP + (R)-3-hydroxy-cis-myristol-7-eoyl-[acyl-carrier protein]  (cytosol)

268. 3-oxoacyl-[acyl-carrier-protein] reductase (n-C16:1) (rxn07991), EC 1.1.1.100
   NADPH + H+ + 3-oxo-cis-palm-9-eoyl-[acyl-carrier protein] => NADP + (R)-3-hydroxy-cis-palm-9-eoyl-[acyl-carrier protein]  (cytosol)

269. 3-oxoacyl-[acyl-carrier-protein] reductase (n-C18:0) (rxn07992), EC 1.1.1.100
   NADPH + H+ + 3-Oxooctadecanoyl-[acyl-carrier protein] => NADP + R-3-Hydroxyoctadecanoyl-acyl-carrierprotein-  (cytosol)

270. 3-oxoacyl-[acyl-carrier-protein] reductase (n-C18:1) (rxn07993), EC 1.1.1.100
   NADPH + H+ + 3-oxo-cis-vacc-11-enoyl-[acyl-carrier protein] => NADP + (R)-3-hydroxy-cis-vacc-11-enoyl-[acyl-carrier protein]  (cytosol)

271. 3-oxoacyl-[acyl-carrier-protein] reductase (n-C4:0) (rxn07994), EC 1.1.1.100
   NADPH + H+ + Acetoacetyl-ACP => NADP + (R)-3-Hydroxyacyl-[acyl-carrier protein]  (cytosol)

272. Biotin synthase (rxn08180), EC 2.8.1.6
   S-Adenosyl-L-methionine + S + Dethiobiotin => L-Methionine + H+ + BIOT + 5'-Deoxyadenosine  (cytosol)

273. cyclopropane fatty acid synthase (Phosphatidylethanolamine, n-C16:0) (rxn08206), EC 2.1.1.79
   2 S-Adenosyl-L-methionine + phosphatidylethanolamine dihexadec-9enoyl => 2 S-Adenosyl-homocysteine + 3 H+ + cyclopropane phosphatidylethanolamine dihexadec-9,10-cyclo-anoyl  (cytosol)

274. cyclopropane fatty acid synthase (Phosphatidylglycerol, n-C16:0) (rxn08207), EC 2.1.1.79
   2 S-Adenosyl-L-methionine + Phosphatidylglycerol dihexadec-9-enoyl => 2 S-Adenosyl-homocysteine + 2 H+ + cyclopropane phosphatidylglycerol dihexadec-9,10-cyclo-anoyl  (cytosol)

275. cyclopropane fatty acid synthase (Phosphatidylethanolamine, n-C18:0) (rxn08208), EC 2.1.1.79
   2 S-Adenosyl-L-methionine + phosphatidylethanolamine dioctadec-11-enoyl => 2 S-Adenosyl-homocysteine + 3 H+ + cyclopropane phosphatidylethanolamine dioctadec-11,12-cyclo-anoyl  (cytosol)

276. cyclopropane fatty acid synthase (Phosphatidylglycerol, n-C18:0) (rxn08209), EC 2.1.1.79
   2 S-Adenosyl-L-methionine + Phosphatidylglycerol dioctadec-11-enoyl => 2 S-Adenosyl-homocysteine + 2 H+ + cyclopropane phosphatidylglycerol dioctadec-11,12-cyclo-anoyl  (cytosol)

277. diacylglycerol kinase (n-C12:0) (rxn08294), EC 2.7.1.107
   ATP + 1,2-Diacyl-sn-glycerol didodecanoyl => ADP + 1,2-didodecanoyl-sn-glycerol 3-phosphate  (cytosol)

278. diacylglycerol kinase (n-C14:0) (rxn08295), EC 2.7.1.107
   ATP + 1,2-Diacyl-sn-glycerol ditetradecanoyl => ADP + 1,2-ditetradecanoyl-sn-glycerol 3-phosphate  (cytosol)

279. diacylglycerol kinase (n-C14:1) (rxn08296), EC 2.7.1.107
   ATP + 1,2-Diacyl-sn-glycerol ditetradec-7-enoyl => ADP + 1,2-ditetradec-7-enoyl-sn-glycerol 3-phosphate  (cytosol)

280. diacylglycerol kinase (n-C16:0) (rxn08297), EC 2.7.1.107
   ATP + 1,2-Diacyl-sn-glycerol dihexadecanoyl => ADP + 1,2-dihexadecanoyl-sn-glycerol 3-phosphate  (cytosol)

281. diacylglycerol kinase (n-C16:1) (rxn08298), EC 2.7.1.107
   ATP + 1,2-Diacyl-sn-glycerol dihexadec-9-enoyl => ADP + 1,2-dihexadec-9-enoyl-sn-glycerol 3-phosphate  (cytosol)

282. diacylglycerol kinase (n-C18:0) (rxn08299), EC 2.7.1.107
   ATP + 1,2-Diacyl-sn-glycerol dioctadecanoyl => ADP + 1,2-dioctadecanoyl-sn-glycerol 3-phosphate  (cytosol)

283. diacylglycerol kinase (n-C18:1) (rxn08300), EC 2.7.1.107
   ATP + 1,2-Diacyl-sn-glycerol dioctadec-11-enoyl => ADP + 1,2-dioctadec-11-enoyl-sn-glycerol 3-phosphate  (cytosol)

284. enoyl-[acyl-carrier-protein] reductase (NADH) (n-C12:1) (rxn08386), EC 1.3.1.9
   NADH + H+ + trans-3-cis-5-dodecenoyl-[acyl-carrier protein] => NAD + cis-dodec-5-enoyl-[acyl-carrier protein]  (cytosol)

285. enoyl-[acyl-carrier-protein] reductase (NADH) (n-C14:1) (rxn08390), EC 1.3.1.9
   NADH + H+ + trans-3-cis-7-myristoleoyl-[acyl-carrier protein] => NAD + Tetradecenoyl-ACP  (cytosol)

286. enoyl-[acyl-carrier-protein] reductase (NADH) (n-C16:1) (rxn08394), EC 1.3.1.9
   NADH + H+ + trans-3-cis-9-palmitoleoyl-[acyl-carrier protein] => NAD + Hexadecenoyl-ACP  (cytosol)

287. enoyl-[acyl-carrier-protein] reductase (NADH) (n-C18:0) (rxn08396), EC 1.3.1.9
   NADH + H+ + trans-octadec-2-enoyl-[acyl-carrier protein] => NAD + Octadecanoyl-ACP  (cytosol)

288. enoyl-[acyl-carrier-protein] reductase (NADH) (n-C18:1) (rxn08398), EC 1.3.1.9
   NADH + H+ + trans-3-cis-11-vacceoyl-[acyl-carrier protein] => NAD + Octadecenoyl-ACP  (cytosol)

289. 3-hydroxyacyl-CoA dehydratase (3-hydroxyoctadecanoyl-CoA) (rxn08413), EC 4.2.1.17
   H2O + (2E)-Octadecenoyl-CoA => (S)-3-Hydroxyoctadecanoyl-CoA  (cytosol)

290. fatty-acid-CoA ligase (decanoate transport via vectoral Co-A coupling) (rxn08448), EC 6.2.1.3
   ATP + CoA + H+ + Decanoate => PPi + AMP + Decanoyl-CoA  (cytosol)

291. fatty-acid-CoA ligase (hexanoate transport via vectoral Co-A coupling) (rxn08456), EC 6.2.1.3
   ATP + CoA + H+ + Hexanoate => PPi + AMP + Hexanoyl-CoA  (cytosol)

292. fatty-acid-CoA ligase (octanoate transport via vectoral Co-A coupling) (rxn08457), EC 6.2.1.3
   ATP + CoA + H+ + octanoate => PPi + AMP + Octanoyl-CoA  (cytosol)

293. Glycerophosphodiester phosphodiesterase (Glycerophosphoserine) (rxn08668), EC 3.1.4.46
   H2O + Glycerophosphoserine => L-Serine + Glycerol-3-phosphate  (cytosol)

294. 2,3-Dihydroxybenzoate:L-serine ligase (rxn01097), EC 6.3.2.14
   ATP + L-Serine + 2,3-Dihydroxybenzoate => ADP + Phosphate + H+ + 2,3-Dihydroxy-N-benzoyl-L-serine  (cytosol)

295. 2,3-Dihydroxybenzoate:L-serine ligase (rxn01098), EC 6.3.2.14
   ATP + L-Serine + 2,3-Dihydroxybenzoate => PPi + AMP + 2,3-Dihydroxy-N-benzoyl-L-serine  (cytosol)

296. Lysophospholipase L1 (2-acylglycerophosphoethanolamine, n-C12:0) (periplasm) (rxn08803), EC 3.1.1.5
   H2O + 1-Acyl-sn-glycero-3-phosphoethanolamine dodecanoyl => H+ + Glycerophosphoethanolamine + ddca  (cytosol)

297. Lysophospholipase L1 (2-acylglycerophosphoethanolamine, n-C14:0) (periplasm) (rxn08804), EC 3.1.1.5
   H2O + 1-Acyl-sn-glycero-3-phosphoethanolamine tetradecanoyl => H+ + Glycerophosphoethanolamine + Myristic acid  (cytosol)

298. Lysophospholipase L1 (2-acylglycerophosphoethanolamine, n-C14:1) (periplasm) (rxn08805), EC 3.1.1.5
   H2O + 1-Acyl-sn-glycero-3-phosphoethanolamine tetradec-7-enoyl => H+ + Glycerophosphoethanolamine + tetradecenoate  (cytosol)

299. Lysophospholipase L1 (2-acylglycerophosphoethanolamine, n-C16:0) (periplasm) (rxn08806), EC 3.1.1.5
   H2O + 1-Acyl-sn-glycero-3-phosphoethanolamine hexadecanoyl => H+ + Palmitate + Glycerophosphoethanolamine  (cytosol)

300. Lysophospholipase L1 (2-acylglycerophosphoethanolamine, n-C16:1) (periplasm) (rxn08807), EC 3.1.1.5
   H2O + 1-Acyl-sn-glycero-3-phosphoethanolamine hexadec-9-enoyl => H+ + Glycerophosphoethanolamine + hexadecenoate  (cytosol)

301. Lysophospholipase L1 (2-acylglycerophosphoethanolamine, n-C18:0) (periplasm) (rxn08808), EC 3.1.1.5
   H2O + H+ + L-2-Lysophosphatidylethanolamine => Glycerophosphoethanolamine + ocdca  (cytosol)

302. Lysophospholipase L1 (2-acylglycerophosphoethanolamine, n-C18:1) (periplasm) (rxn08809), EC 3.1.1.5
   H2O + L-2-Lysophosphatidylethanolamine => H+ + Glycerophosphoethanolamine + octadecenoate  (cytosol)

303. Lysophospholipase L1 (2-acylglycerophosphoglycerol, n-C12:0) (periplasm) (rxn08810), EC 3.1.1.5
   H2O + 1-Acyl-sn-glycero-3-phosphoglycerol dodecanoyl => H+ + ddca + Glycerophosphoglycerol  (cytosol)

304. Glycerophosphodiester phosphodiesterase (Glycerophosphoglycerol) (rxn08669), EC 3.1.4.46
   H2O + Glycerophosphoglycerol => Glycerol-3-phosphate + Glycerol  (cytosol)

305. Lysophospholipase L1 (2-acylglycerophosphoglycerol, n-C14:0) (periplasm) (rxn08811), EC 3.1.1.5
   H2O + 1-Acyl-sn-glycero-3-phosphoglycerol tetradecanoyl => H+ + Glycerophosphoglycerol + Myristic acid  (cytosol)

306. Lysophospholipase L1 (2-acylglycerophosphoglycerol, n-C14:1) (periplasm) (rxn08812), EC 3.1.1.5
   H2O + 1-Acyl-sn-glycero-3-phosphoglycerol tetradec-7-enoyl => H+ + Glycerophosphoglycerol + tetradecenoate  (cytosol)

307. Lysophospholipase L1 (2-acylglycerophosphoglycerol, n-C16:0) (periplasm) (rxn08813), EC 3.1.1.5
   H2O + 1-Acyl-sn-glycero-3-phosphoglycerol hexadecanoyl => H+ + Palmitate + Glycerophosphoglycerol  (cytosol)

308. Lysophospholipase L1 (2-acylglycerophosphoglycerol, n-C16:1) (periplasm) (rxn08814), EC 3.1.1.5
   H2O + 1-Acyl-sn-glycero-3-phosphoglycerol hexadec-9-enoyl => H+ + Glycerophosphoglycerol + hexadecenoate  (cytosol)

309. Lysophospholipase L1 (2-acylglycerophosphoglycerol, n-C18:0) (periplasm) (rxn08815), EC 3.1.1.5
   H2O + 1-Acyl-sn-glycero-3-phosphoglycerol octadecanoyl => H+ + ocdca + Glycerophosphoglycerol  (cytosol)

310. Lysophospholipase L1 (2-acylglycerophosphoglycerol, n-C18:1) (periplasm) (rxn08816), EC 3.1.1.5
   H2O + 1-Acyl-sn-glycero-3-phosphoglycerol octadec-11-enoyl => H+ + Glycerophosphoglycerol + octadecenoate  (cytosol)

311. Lysophospholipase L2 (2-acylglycerophosphotidate, n-C12:0) (rxn08817), EC 3.1.1.5
   H2O + 2-dodecanoyl-sn-glycerol 3-phosphate => H+ + Glycerol-3-phosphate + ddca  (cytosol)

312. Lysophospholipase L2 (2-acylglycerophosphotidate, n-C14:0) (rxn08818), EC 3.1.1.5
   H2O + 2-tetradecanoyl-sn-glycerol 3-phosphate => H+ + Glycerol-3-phosphate + Myristic acid  (cytosol)

313. Lysophospholipase L2 (2-acylglycerophosphotidate, n-C14:1) (rxn08819), EC 3.1.1.5
   H2O + 2-tetradec-7-enoyl-sn-glycerol 3-phosphate => H+ + Glycerol-3-phosphate + tetradecenoate  (cytosol)

314. Lysophospholipase L2 (2-acylglycerophosphotidate, n-C16:0) (rxn08820), EC 3.1.1.5
   H2O + 2-hexadecanoyl-sn-glycerol 3-phosphate => H+ + Glycerol-3-phosphate + Palmitate  (cytosol)

315. Lysophospholipase L2 (2-acylglycerophosphotidate, n-C16:1) (rxn08821), EC 3.1.1.5
   H2O + 2-hexadec-9-enoyl-sn-glycerol 3-phosphate => H+ + Glycerol-3-phosphate + hexadecenoate  (cytosol)

316. Lysophospholipase L2 (2-acylglycerophosphotidate, n-C18:0) (rxn08822), EC 3.1.1.5
   H2O + 2-octadecanoyl-sn-glycerol 3-phosphate => H+ + Glycerol-3-phosphate + ocdca  (cytosol)

317. Lysophospholipase L2 (2-acylglycerophosphotidate, n-C18:1) (rxn08823), EC 3.1.1.5
   H2O + 2-octadec-11-enoyl-sn-glycerol 3-phosphate => H+ + Glycerol-3-phosphate + octadecenoate  (cytosol)

318. Lysophospholipase L2 (2-acylglycerophosphoethanolamine, n-C12:0) (rxn08838), EC 3.1.1.5
   H2O + 2-Acyl-sn-glycero-3-phosphoethanolamine dodecanoyl => H+ + Glycerophosphoethanolamine + ddca  (cytosol)

319. Lysophospholipase L2 (2-acylglycerophosphoethanolamine, n-C14:0) (rxn08839), EC 3.1.1.5
   H2O + 2-Acyl-sn-glycero-3-phosphoethanolamine tetradecanoyl => H+ + Glycerophosphoethanolamine + Myristic acid  (cytosol)

320. Lysophospholipase L2 (2-acylglycerophosphoethanolamine, n-C14:1) (rxn08840), EC 3.1.1.5
   H2O + 2-Acyl-sn-glycero-3-phosphoethanolamine tetradec-7-enoyl => H+ + Glycerophosphoethanolamine + tetradecenoate  (cytosol)

321. Lysophospholipase L2 (2-acylglycerophosphoethanolamine, n-C16:0) (rxn08841), EC 3.1.1.5
   H2O + 2-Acyl-sn-glycero-3-phosphoethanolamine (n-C16:0) => H+ + Palmitate + Glycerophosphoethanolamine  (cytosol)

322. Lysophospholipase L2 (2-acylglycerophosphoethanolamine, n-C16:1) (rxn08842), EC 3.1.1.5
   H2O + 2-Acyl-sn-glycero-3-phosphoethanolamine hexadec-9-enoyl => H+ + Glycerophosphoethanolamine + hexadecenoate  (cytosol)

323. Lysophospholipase L2 (2-acylglycerophosphoethanolamine, n-C18:0) (rxn08843), EC 3.1.1.5
   H2O + 2-Acyl-sn-glycero-3-phosphoethanolamine (n-C18:0) => H+ + Glycerophosphoethanolamine + ocdca  (cytosol)

324. Lysophospholipase L2 (2-acylglycerophosphoethanolamine, n-C18:1) (rxn08844), EC 3.1.1.5
   H2O + 2-Acyl-sn-glycero-3-phosphoethanolamine octadec-11-enoyl => H+ + Glycerophosphoethanolamine + octadecenoate  (cytosol)

325. Lysophospholipase L2 (2-acylglycerophosphoglycerol, n-C12:0) (rxn08845), EC 3.1.1.5
   H2O + 2-Acyl-sn-glycero-3-phosphoglycerol dodecanoyl => H+ + ddca + Glycerophosphoglycerol  (cytosol)

326. Lysophospholipase L2 (2-acylglycerophosphoglycerol, n-C14:0) (rxn08846), EC 3.1.1.5
   H2O + 2-Acyl-sn-glycero-3-phosphoglycerol tetradecanoyl => H+ + Glycerophosphoglycerol + Myristic acid  (cytosol)

327. Lysophospholipase L2 (2-acylglycerophosphoglycerol, n-C14:1) (rxn08847), EC 3.1.1.5
   H2O + 2-Acyl-sn-glycero-3-phosphoglycerol tetradec-7-enoyl => H+ + Glycerophosphoglycerol + tetradecenoate  (cytosol)

328. Lysophospholipase L2 (2-acylglycerophosphoglycerol, n-C16:0) (rxn08848), EC 3.1.1.5
   H2O + 2-Acyl-sn-glycero-3-phosphoglycerol hexadecanoyl => H+ + Palmitate + Glycerophosphoglycerol  (cytosol)

329. Lysophospholipase L2 (2-acylglycerophosphoglycerol, n-C16:1) (rxn08849), EC 3.1.1.5
   H2O + 2-Acyl-sn-glycero-3-phosphoglycerol hexadec-9-enoyl => H+ + Glycerophosphoglycerol + hexadecenoate  (cytosol)

330. Lysophospholipase L2 (2-acylglycerophosphoglycerol, n-C18:0) (rxn08850), EC 3.1.1.5
   H2O + 2-Acyl-sn-glycero-3-phosphoglycerol octadecanoyl => H+ + ocdca + Glycerophosphoglycerol  (cytosol)

331. Lysophospholipase L2 (2-acylglycerophosphoglycerol, n-C18:1) (rxn08851), EC 3.1.1.5
   H2O + 2-Acyl-sn-glycero-3-phosphoglycerol octadec-11-enoyl => H+ + Glycerophosphoglycerol + octadecenoate  (cytosol)

332. Lysyl-tRNA synthetase (rxn08857), EC 6.1.1.6
   ATP + L-Lysine + H+ + tRNA(Lys) => PPi + AMP + L-Lysine-tRNA (Lys)  (cytosol)

333. murein L,D-carboxypeptidase (murein5px4p) (periplasm) (rxn08926), EC 3.4.17.13
   H2O + two disacharide linked murein units, pentapeptide crosslinked tetrapeptide (A2pm->D-ala) (middle of chain) <=> Ala-Ala + two disacharide linked murein units, tripeptide crosslinked tetrapeptide (A2pm->D-ala) (middle of chain)  (cytosol)

334. murein L,D-carboxypeptidase (murein5p5p) (periplasm) (rxn08928), EC 3.4.17.13
   H2O + two linked disacharide pentapeptide murein units (uncrosslinked, middle of chain) <=> Ala-Ala + two linked disacharide pentapeptide and tripeptide murein units (uncrosslinked, middle of chain)  (cytosol)

335. 5'-nucleotidase (dIMP) (rxn09010), EC 3.1.3.5
   H2O + dIMP => Phosphate + H+ + Deoxyinosine  (cytosol)

336. Nucleoside triphosphate tripolyhydrolase (rxn09016), EC 3.1.5.1
   H2O + GTP => H+ + Guanosine + Triphosphate  (cytosol)

337. phosphoadenylyl-sulfate reductase (glutaredoxin) (rxn09069), EC 1.8.4.8
   3-phosphoadenylylsulfate + glutaredoxin (reduced) => Adenosine 3-5-bisphosphate + Sulfite + glutaredoxin (oxidized)  (cytosol)

338. Adenosine 3',5'-bisphosphate 3'(2')-phosphohydrolase (rxn00137), EC 3.1.3.7
   H2O + Adenosine 3-5-bisphosphate => Phosphate + AMP + H+  (cytosol)

339. polyphosphate kinase (rxn09176), EC 2.7.4.1
   ATP + Phosphate + H+ <=> ADP + PPi  (cytosol)

340. Sulfate adenyltransferase (rxn09240), EC 2.7.7.4
   H2O + ATP + GTP + Sulfate => Phosphate + PPi + GDP + APS  (cytosol)

341. APSPTi (rxn05256), EC 1.8.4.10
   APS + trdrd => AMP + Sulfite + trdox  (cytosol)

342. UDP-N-acetyl-D-glucosamine pyrophosphohydrolase (periplasm) (rxn09341), EC 3.6.1.45
   H2O + UDP-N-acetylglucosamine => UMP + N-Acetyl-D-glucosamine1-phosphate  (cytosol)

343. UDP-N-acetylglucosamine diphosphorylase (rxn09486), EC 2.7.7.23
   UTP + N-Acetyl-D-glucosamine1-phosphate <=> PPi + UDP-N-acetyl-D-galactosamine  (cytosol)

344. UDP-N-acetyl-D-galactosamine:D-glucuronyl-N-acetyl-1,3-beta-D- (rxn06741), EC 2.4.1.175
   UDP-N-acetyl-D-galactosamine + D-Glucuronyl-N-acetyl-1,3-beta-D-galactosaminylproteoglycan <=> UDP + N-Acetyl-beta-D-galactosaminyl-1,4-beta-D-glucuronyl-N-acetyl-1,3- beta-D-galactosaminylproteoglycan  (cytosol)

345. UDP-N-acetyl-D-galactosamine pyrophosphohydrolase (periplasm) (rxn09340), EC 3.6.1.45
   H2O + UDP-N-acetyl-D-galactosamine => UMP + N-Acetyl-D-galactosamine 1-phosphate  (cytosol)

346. UDPgalactose pyrophosphohydrolase (rxn09348), EC 3.6.1.45
   H2O + UDP-galactose => UMP + D-Galactose 1-phosphate  (cytosol)

347. UDP-D-glucuronate pyrophosphohydrolase (periplasm) (rxn09355), EC 3.6.1.45
   H2O + UDPglucuronate => UMP + D-Glucuronate 1-phosphate  (cytosol)

348. L-sorbitol dehydrogenase (L-sorbose-producing) (rxn09395), EC 1.1.1.14
   NADH + H+ + L-Sorbose => NAD + D-Gulitol  (cytosol)

349. 1,4-alpha-glucan branching enzyme (rxn09399), EC 2.4.1.18
   Amylose <=> Glycogen  (cytosol)

350. cpd00155 phosphorylase (rxn05740), EC 2.4.1.1
   Phosphate + H+ + Glycogen <=> Glucose-1-phosphate + glycogen(n-1)  (cytosol)

351. glycogen phosphorylase (rxn10363), EC 2.4.1.1
   Phosphate + H+ + branching glycogen <=> Glucose-1-phosphate + glycogen(n-1)branch  (cytosol)

352. glycogen synthase (ADPGlc) (rxn08615), EC 2.4.1.21
   ADPglucose + glycogen(n-1) <=> ADP + Glycogen  (cytosol)

353. 1,4-alpha-glucan branching enzyme (glycogen -> bglycogen) (rxn08605), EC 2.4.1.18
   Glycogen <=> branching glycogen  (cytosol)

354. glycogen synthase (UDPGlc) (rxn09398), EC 2.4.1.11
   UDP-glucose + glycogen(n-1) <=> UDP + Glycogen  (cytosol)

355. fatty-acid--CoA ligase (n-C26:0), peroxisomal (rxn09445), EC 6.2.1.3
   ATP + CoA + H+ + hexacosanoate => PPi + AMP + Hexacosanoyl-CoA  (cytosol)

356. fatty-acid--CoA ligase (n-C24:0), peroxisomal (rxn09446), EC 6.2.1.3
   ATP + CoA + H+ + tetracosanoate => PPi + AMP + Lignoceroyl-CoA  (cytosol)

357. fatty-acid--CoA ligase (octadecynoate) (rxn09447), EC 6.2.1.3
   ATP + CoA + H+ + octadecynoate => PPi + AMP + Octadecynoyl-CoA  (cytosol)

358. 3-hydroxyacyl-CoA dehydratase (3-hydroxyhexacosyl-CoA), peroxisomal (rxn09473), EC 4.2.1.17
   H2O + trans-Hexacos-2-enoyl-CoA <=> (S)-3-Hydroxyhexacosyl-CoA  (cytosol)

359. biotin synthase (rxn09531), EC 2.8.1.6
   S + Dethiobiotin => 2 H+ + BIOT  (cytosol)

360. mevalonate kinase (gtp) (rxn09615), EC 2.7.1.36
   GTP + Mevalonic acid => GDP + 5-phosphomevalonate  (cytosol)

361. 4-amino-5-hydroxymethyl-2-methylpyrimidine synthetase (rxn09633)
   AIR => Phosphate + Glycolaldehyde + Toxopyrimidine  (cytosol)

362. cytosine 5-methyltransferase (rxn09888), EC 2.1.1.37
   S-Adenosyl-L-methionine + Cytosine => S-Adenosyl-homocysteine + H+ + 5-Methylcytosine  (cytosol)

363. alpha-amylase (rxn09952), EC 3.2.1.1
   Starch <=> Dextrin  (cytosol)

364. alpha-N-arabinofuranosidase (rxn09988), EC 3.2.1.55
   2 H2O + Arabinan <=> 3 L-Arabinose  (cytosol)

365. D-threo-Aldose:NAD+ 1-oxidoreductase (rxn01288), EC 1.1.1.122
   NAD + L-Arabinose <=> NADH + H+ + L-Arabinono-1,5-lactone  (cytosol)

366. fatty-acid--CoA ligase (Iso-C16:1) (rxn10019), EC 6.2.1.3
   ATP + CoA + Fatty acid (Iso-C16:1) => PPi + AMP + Iso-C16:1 CoA  (cytosol)

367. fatty-acid--CoA ligase (anteiso-C17:1) (rxn10020), EC 6.2.1.3
   ATP + CoA + Fatty acid (Anteiso-C17:1) => PPi + AMP + Anteiso-C17:1 CoA  (cytosol)

368. fatty-acid--CoA ligase (Iso-C17:1) (rxn10021), EC 6.2.1.3
   ATP + CoA + Fatty acid (Iso-C17:1) => PPi + AMP + Iso-C17:1 CoA  (cytosol)

369. dCMP deaminase (CMP) (rxn10054), EC 3.5.4.12
   H2O + CMP + H+ => NH3 + UMP  (cytosol)

370. NAD kinase (GTP) (rxn10056), EC 2.7.1.23
   NAD + GTP => NADP + GDP  (cytosol)

371. NAD kinase (dGTP) (rxn10058), EC 2.7.1.23
   NAD + dGTP => NADP + dGDP  (cytosol)

372. rxn90002, EC 2.7.2.3
   H+ + 3-Phosphoglycerate + dGTP <=> 1,3-Bisphospho-D-glycerate + dGDP  (cytosol)

373. rxn90003, EC 2.7.2.3
   H+ + dATP + 3-Phosphoglycerate <=> dADP + 1,3-Bisphospho-D-glycerate  (cytosol)

374. NAD kinase (dTTP) (rxn10060), EC 2.7.1.23
   NAD + TTP => NADP + dTDP  (cytosol)

375. cob(I)alamin adenosyltransferase (rxn10091), EC 2.5.1.17
   H2O + ATP + Cbl <=> Phosphate + PPi + Calomide  (cytosol)

376. CDP-glycerol:poly(glycerophosphate) glycerophosphotransferase (rxn10192), EC 2.7.8.12
   45 CDPglycerol + N-Acetyl-beta-D-mannosaminyl-1,4-N-acetyl-D- glucosaminyldiphosphoundecaprenol => 45 CMP + Prenol-45n teichoic acid  (cytosol)

377. isoheptadecanoyl-Diacylglycerol kinase (rxn10253), EC 2.7.1.107
   ATP + 1,2-Diisoheptadecanoyl-sn-glycerol => ADP + 1,2-diisoheptadecanoyl-sn-glycerol 3-phosphate  (cytosol)

378. anteisoheptadecanoyl-Diacylglycerol kinase (rxn10254), EC 2.7.1.107
   ATP + 1,2-Dianteisoheptadecanoyl-sn-glycerol => ADP + 1,2-dianteisoheptadecanoyl-sn-glycerol 3-phosphate  (cytosol)

379. isotetradecanoyl-Diacylglycerol kinase (rxn10255), EC 2.7.1.107
   ATP + 1,2-Diisotetradecanoyl-sn-glycerol => ADP + 1,2-diisotetradecanoyl-sn-glycerol 3-phosphate  (cytosol)

380. isopentadecanoyl-Diacylglycerol kinase (rxn10256), EC 2.7.1.107
   ATP + 1,2-Diisopentadecanoyl-sn-glycerol => ADP + 1,2-diisopentadecanoyl-sn-glycerol 3-phosphate  (cytosol)

381. anteisopentadecanoyl-Diacylglycerol kinase (rxn10257), EC 2.7.1.107
   ATP + 1,2-Dianteisopentadecanoyl-sn-glycerol => ADP + 1,2-dianteisopentadecanoyl-sn-glycerol 3-phosphate  (cytosol)

382. isohexadecanoyl-Diacylglycerol kinase (rxn10258), EC 2.7.1.107
   ATP + 1,2-Diisohexadecanoyl-sn-glycerol => ADP + 1,2-diisohexadecanoyl-sn-glycerol 3-phosphate  (cytosol)

383. palmitoyl-lipoteichoic acid synthesis (n=24), linked, unsubstituted (rxn10289), EC 2.7.8.12
   24 CDPglycerol + Diglucosyl-1,2 dipalmitoylglycerol => 24 CMP + Palmitoyllipoteichoic acid (n=24), linked, unsubstituted  (cytosol)

384. myristoyl-lipoteichoic acid synthesis (n=24), linked, unsubstituted (rxn10290), EC 2.7.8.12
   24 CDPglycerol + Diglucosyl-1,2 dimyristoylglycerol => 24 CMP + Myristoyllipoteichoic acid (n=24), linked, unsubstituted  (cytosol)

385. stearoyl-lipoteichoic acid synthesis (n=24), linked, unsubstituted (rxn10291), EC 2.7.8.12
   24 CDPglycerol + Diglucosyl-1,2 distearoylglycerol => 24 CMP + Stearoyllipoteichoic acid (n=24), linked, unsubstituted  (cytosol)

386. isoheptadecanoyl-lipoteichoic acid synthesis (n=24), linked, unsubstituted (rxn10292), EC 2.7.8.12
   24 CDPglycerol + Diglucosyl-1,2 diisoheptadecanoylglycerol => 24 CMP + Isoheptadecanoyllipoteichoic acid (n=24), linked, unsubstituted  (cytosol)

387. anteisoheptadecanoyl-lipoteichoic acid synthesis (n=24), linked, unsubstituted (rxn10293), EC 2.7.8.12
   24 CDPglycerol + Diglucosyl-1,2 dianteisoheptadecanoylglycerol => 24 CMP + Anteisoheptadecanoyllipoteichoic acid (n=24), linked, unsubstituted  (cytosol)

388. isotetradecanoyl-lipoteichoic acid synthesis (n=24), linked, unsubstituted (rxn10294), EC 2.7.8.12
   24 CDPglycerol + Diglucosyl-1,2 diisotetradecanoylglycerol => 24 CMP + Isotetradecanoyllipoteichoic acid (n=24), linked, unsubstituted  (cytosol)

389. isopentadecanoyl-lipoteichoic acid synthesis (n=24), linked, unsubstituted (rxn10295), EC 2.7.8.12
   24 CDPglycerol + Diglucosyl-1,2 diisopentadecanoylglycerol => 24 CMP + Isopentadecanoyllipoteichoic acid (n=24), linked, unsubstituted  (cytosol)

390. anteisopentadecanoyl-lipoteichoic acid synthesis (n=24), linked, unsubstituted (rxn10296), EC 2.7.8.12
   24 CDPglycerol + Diglucosyl-1,2 dianteisopentadecanoylglycerol => 24 CMP + Anteisopentadecanoyllipoteichoic acid (n=24), linked, unsubstituted  (cytosol)

391. isohexadecanoyl-lipoteichoic acid synthesis (n=24), linked, unsubstituted (rxn10297), EC 2.7.8.12
   24 CDPglycerol + Diglucosyl-1,2 diisohexadecanoylglycerol => 24 CMP + Isohexadecanoyllipoteichoic acid (n=24), linked, unsubstituted  (cytosol)

392. fatty-acid--CoA ligase (Iso-C14:0) (rxn10404), EC 6.2.1.3
   ATP + CoA + H+ + fa1 => PPi + AMP + Iso-C14:0 CoA  (cytosol)

393. fatty-acid--CoA ligase (anteiso-C15:0) (rxn10405), EC 6.2.1.3
   ATP + CoA + H+ + fa4 => PPi + AMP + Anteiso-C15:0 CoA  (cytosol)

394. fatty-acid--CoA ligase (Iso-C15:0) (rxn10406), EC 6.2.1.3
   ATP + CoA + H+ + fa3 => PPi + AMP + Iso-C15:0 CoA  (cytosol)

395. fatty-acid--CoA ligase (Iso-C16:0) (rxn10407), EC 6.2.1.3
   ATP + CoA + H+ + fa6 => PPi + AMP + Iso-C16:0 CoA  (cytosol)

396. fatty-acid--CoA ligase (anteiso-C17:0) (rxn10408), EC 6.2.1.3
   ATP + CoA + H+ + fa12 => PPi + AMP + Anteiso-C17:0 CoA  (cytosol)

397. fatty-acid--CoA ligase (Iso-C17:0) (rxn10409), EC 6.2.1.3
   ATP + CoA + H+ + fa11 => PPi + AMP + Iso-C17:0 CoA  (cytosol)

398. S-Adenosyl-L-methionine:tRNA (guanine-N1-)-methyltransferase (rxn11548), EC 2.1.1.31
   S-Adenosyl-L-methionine + tRNA guanine => S-Adenosyl-homocysteine + H+ + tRNA containing N1-methylguanine  (cytosol)

399. S-Adenosyl-L-methionine:tRNA (guanine-N7-)-methyltransferase (rxn11550), EC 2.1.1.33
   S-Adenosyl-L-methionine + tRNA guanine => S-Adenosyl-homocysteine + tRNA containing N7-methylguanine  (cytosol)

400. ferrochelatase (rxn12218)
   Fe2+ + Protoporphyrin <=> Heme + 2 H+  (cytosol)

401. adenine phosphoribosyltransferase (rxn12778), EC 2.4.2.7
   PPi + AICAR <=> PRPP + C04051  (cytosol)

402. Gly-Cys aminopeptidase (rxn12844), EC 3.4.11.2
   H2O + Gly-Cys => Glycine + L-Cysteine  (cytosol)

403. Gly-Leu aminopeptidase (rxn12845), EC 3.4.11.2
   H2O + Gly-Leu => Glycine + L-Leucine  (cytosol)

404. Gly-Phe aminopeptidase (rxn12846), EC 3.4.11.2
   H2O + Gly-Phe => Glycine + L-Phenylalanine  (cytosol)

405. Gly-Try aminopeptidase (rxn12847), EC 3.4.11.2
   H2O + Gly-Tyr => Glycine + L-Tyrosine  (cytosol)

406. 3-Hydroxybutyryl-CoA-hydratase (rxn13420)
   H2O + Crotonyl-CoA <=> 3-Hydroxybutyryl-CoA  (cytosol)

407. 3-Hydroxybutyryl-CoA-reductase (rxn13421)
   NAD + 3-Hydroxybutyryl-CoA <=> NADH + H+ + Acetoacetyl-CoA  (cytosol)

408. ferredoxin-NADP reductase (rxn13705), EC 1.18.1.2
   NADP + H+ + ferrodoxin (reduced form 4:2) <=> NADPH + ferrodoxin (oxidized form 4:2)  (cytosol)

409. D-lactate dehydrogenase (rxn13717), EC 1.1.2.4
   D-Lactate + Menaquinone 7 => Pyruvate + mql7  (cytosol)

410. D-lactate dehydrogenase (rxn13718), EC 1.1.2.4
   D-Lactate + methylmenaquinone 7 => Pyruvate + methymenaquinol 7  (cytosol)

411. Spermidine dehydrogenase (rxn13906)
   4-Aminobutanal + 1,3-Propanediamine + FADH2 => H2O + FAD + Spermidine  (cytosol)

412. Peptidoglycan subunit synthesis (rxn13936)
   2 Undecaprenyl-diphospho-N-acetylmuramoyl--N-acetylglucosamine-L-ala-D-glu-meso-2-6-diaminopimeloyl-D-ala-D-ala => 2 H+ + 2 Bactoprenyl diphosphate + two linked disacharide pentapeptide murein units (uncrosslinked, middle of chain)  (cytosol)

413. [enzyme]-S-sulfanylcysteine:tRNA-uridine sulfurtransferase(ATP-hydrolysing) (rxn14132), EC 2.8.1.4
   ATP + tRNA uridine + C15812 <=> PPi + AMP + C15811 + tRNA containing s2U  (cytosol)

414. ATP:[protein]-L-tyrosine O-phosphotransferase (receptor-type) (rxn06181), EC 2.7.10.1, 2.7.10.2, 2.7.12.1, 2.7.12.2
   ATP + Protein tyrosine => ADP + Protein tyrosine phosphate  (cytosol)

415. Protein-tyrosine-phosphate phosphohydrolase (rxn06182), EC 3.1.3.48
   H2O + Protein tyrosine phosphate => Phosphate + H+ + Protein tyrosine  (cytosol)

416. Alditol:NAD+ 1-oxidoreductase (rxn06252), EC 1.1.1.21
   NADH + H+ + Aldose => NAD + Alditol  (cytosol)

417. Alditol:NADP+ 1-oxidoreductase (rxn06253), EC 1.1.1.21
   NADP + Alditol <=> NADPH + H+ + Aldose  (cytosol)

418. Dolichyl-phosphate-D-mannose:protein O-D-mannosyltransferase (rxn06575), EC 2.4.1.109
   Dolichyl phosphate + O-D-Mannosylprotein => H+ + Protein + Dolichyl phosphate D-mannose  (cytosol)

419. Dolichyl-phosphate-D-mannose:protein O-D-mannosyltransferase (rxn11590), EC 2.4.1.109
   Protein serine + Dolichyl phosphate D-mannose <=> Dolichyl phosphate + O-D-Mannosylprotein  (cytosol)

420. flavodoxin reductase (NADPH) (rxn08519), EC 1.18.1.2
   NADPH + H+ + flavodoxin (oxidized) <=> NADP + flavodoxin (reduced)  (cytosol)

421. ribonucleoside-triphosphate reductase (ATP) (flavodoxin) (rxn09235)
   ATP + flavodoxin (reduced) <=> H2O + dATP + flavodoxin (oxidized)  (cytosol)

422. ribonucleoside-triphosphate reductase (CTP) (flavodoxin) (rxn09237)
   CTP + flavodoxin (reduced) <=> H2O + dCTP + flavodoxin (oxidized)  (cytosol)